Cardiolipin Biosynthesis CL(15:0/a-15:0/20:0/23:0) (PW306075)

Organism: Mus musculus
Category: Metabolic
Propagated by homology from PW224102

Summary
Cardiolipin (CL) is an important component of the inner mitochondrial membrane where it constitutes about 20% of the total lipid composition. It is essential for the optimal function of numerous enzymes that are involved in mitochondrial energy metabolism (Wikipedia). Cardiolipin biosynthesis occurs mainly in the mitochondria, but there also exists an alternative synthesis route for CDP-diacylglycerol that takes place in the endoplasmic reticulum. This second route may supplement this pathway. All membrane-localized enzymes are coloured dark green in the image. First, dihydroxyacetone phosphate (or glycerone phosphate) from glycolysis is used by the cytosolic enzyme glycerol-3-phosphate dehydrogenase [NAD(+)] to synthesize sn-glycerol 3-phosphate. Second, the mitochondrial outer membrane enzyme glycerol-3-phosphate acyltransferase esterifies an acyl-group to the sn-1 position of sn-glycerol 3-phosphate to form 1-acyl-sn-glycerol 3-phosphate (lysophosphatidic acid or LPA). Third, the enzyme 1-acyl-sn-glycerol-3-phosphate acyltransferase converts LPA into phosphatidic acid (PA or 1,2-diacyl-sn-glycerol 3-phosphate) by esterifying an acyl-group to the sn-2 position of the glycerol backbone. PA is then transferred to the inner mitochondrial membrane to continue cardiolipin synthesis. Fourth, magnesium-dependent phosphatidate cytidylyltransferase catalyzes the conversion of PA into CDP-diacylglycerol. Fifth, CDP-diacylglycerol--glycerol-3-phosphate 3-phosphatidyltransferase synthesizes phosphatidylglycerophosphate (PGP). Sixth, phosphatidylglycerophosphatase and protein-tyrosine phosphatase dephosphorylates PGP to form phosphatidylglycerol (PG). Last, cardiolipin synthase catalyzes the synthesis of cardiolipin by transferring a phosphatidyl group from a second CDP-diacylglycerol to PG. It requires a divalent metal cation cofactor.

Proteins
Glycerol-3-phosphate dehydrogenase [NAD(+)], cytoplasmic (Gpd1, P13707); Glycerol-3-phosphate dehydrogenase [NAD(+)], cytoplasmic (Gpd1, Q5DTS5); 1-Acyl-sn-glycerol-3-phosphate acyltransferase epsilon (Agpat5, Q9D1E8); 1-acyl-sn-glycerol-3-phosphate acyltransferase epsilon (Agpat5, Q8CGN6); Phosphatidate cytidylyltransferase 2 (Cds2, Q99L43); Phosphatidate cytidylyltransferase 2 (Cds2, Q6NSU1); CDP-diacylglycerol--glycerol-3-phosphate 3-phosphatidyltransferase, mitochondrial (Pgs1, Q8BHF7); CDP-diacylglycerol--glycerol-3-phosphate 3-phosphatidyltransferase, mitochondrial (Pgs1, Q8R4R7); Phosphatidylglycerophosphatase and protein-tyrosine phosphatase 1 (Ptpmt1, Q66GT5); Phosphatidylglycerophosphatase and protein-tyrosine phosphatase 1 (Ptpmt1, Q9D622); Glycerol-3-phosphate acyltransferase; Cardiolipin synthase

Genes in the diagram
Gpam, Crls1

Metabolites
CDP-DG(15:0/15:0); Coenzyme A; Cytidine monophosphate; Cytidine triphosphate; Dihydroxyacetone phosphate; Glycerol 3-phosphate; Hydrogen Ion; LysoPA(15:0/0:0); NAD; NADH; Oleoyl-CoA; PA(15:0/15:0); PG(16:0/16:0); PGP(15:0/15:0); Phosphate; Pyrophosphate; Tetradecanoyl-CoA ; Water

Reactions among these elements
1. Dihydroxyacetone phosphate + NADH => Glycerol 3-phosphate + NAD; catalyst: Glycerol-3-phosphate dehydrogenase [NAD(+)], cytoplasmic (Gpd1)
2. CDP-DG(15:0/15:0) + Glycerol 3-phosphate => PGP(15:0/15:0) + Cytidine monophosphate; catalyst: CDP-diacylglycerol--glycerol-3-phosphate 3-phosphatidyltransferase, mitochondrial